One subsystem of iG2583_1286 (pascalaldo/bigg_models_data), a genome-scale metabolic model of an organism or community that the file does not name: 23 reactions and 24 genes.
The model file names no subsystems; reactions are grouped by the subsystem or pathway that their identifiers have in BiGG, VMH, KEGG or MetaCyc, so a group may be only a fragment of its pathway.

- D-Erythrose 4-phosphate + H2O + Phosphoenolpyruvate => 2-Dehydro-3-deoxy-D-arabino-heptonate 7-phosphate + Phosphate in the cytosol. 3-deoxy-D-arabino-heptulosonate 7-phosphate synthetase (EC 2.5.1.54), encoded by G2583_3183 or G2583_0920 or G2583_2101.
- 2-Dehydro-3-deoxy-D-arabino-heptonate 7-phosphate => 3-Dehydroquinate + Phosphate in the cytosol. 3-dehydroquinate synthase (EC 4.2.3.4), encoded by G2583_4086.
- 3-Dehydroquinate => 3-Dehydroshikimate + H2O in the cytosol. 3-dehydroquinate dehydratase, irreversible (EC 4.2.1.10), encoded by G2583_2090.
- 3-Dehydroshikimate + H+ + NADPH <=> NADP+ + Shikimate in the cytosol. shikimate dehydrogenase (EC 1.1.1.25, 1.1.1.282), encoded by G2583_2089 or G2583_4000.
- ATP + Shikimate => ADP + H+ + Shikimate 5-phosphate in the cytosol. shikimate kinase (EC 2.7.1.71), encoded by G2583_4087 or G2583_0496.
- Phosphoenolpyruvate + Shikimate 5-phosphate <=> 5-O-(1-Carboxyvinyl)-3-phosphoshikimate + Phosphate in the cytosol. 3-phosphoshikimate 1-carboxyvinyltransferase (EC 2.5.1.19), encoded by G2583_1143.
- 5-O-(1-Carboxyvinyl)-3-phosphoshikimate => chorismate + Phosphate in the cytosol. chorismate synthase (EC 4.2.3.5), encoded by G2583_2866.
- chorismate + L-Glutamine => Anthranilate + L-Glutamate + H+ + Pyruvate in the cytosol. anthranilate synthase (EC 4.1.3.27), encoded by G2583_1602 and G2583_1603.
- Acetyl-CoA + Anthranilate => N-Acetylanthranilate + CoA in the cytosol. acetyl-CoA:anthranilate acetyltransferase, encoded by G2583_1825.
- Anthranilate + 5-Phospho-alpha-D-ribose 1-diphosphate => Diphosphate + N-(5-Phospho-D-ribosyl)anthranilate in the cytosol. anthranilate phosphoribosyltransferase (EC 2.4.2.18), encoded by G2583_1602.
- N-(5-Phospho-D-ribosyl)anthranilate => 1-(2-Carboxyphenylamino)-1-deoxy-D-ribulose 5-phosphate in the cytosol. phosphoribosylanthranilate isomerase (irreversible) (EC 5.3.1.24), encoded by G2583_1601.
- 1-(2-Carboxyphenylamino)-1-deoxy-D-ribulose 5-phosphate + H+ => C'-(3-Indolyl)-glycerol 3-phosphate + CO2 + H2O in the cytosol. indole-3-glycerol-phosphate synthase (EC 4.1.1.48), encoded by G2583_1601.
- C'-(3-Indolyl)-glycerol 3-phosphate + L-Serine => Glyceraldehyde 3-phosphate + H2O + L-Tryptophan in the cytosol. tryptophan synthase (indoleglycerol phosphate) (EC 4.2.1.20), encoded by G2583_1599 and G2583_1600.
- H2O + L-Tryptophan <=> Indole + Ammonium + Pyruvate in the cytosol. Tryptophanase (L-tryptophan) (EC 4.1.99.1), encoded by G2583_4499.
- Indole + L-Serine => H2O + L-Tryptophan in the cytosol. tryptophan synthase (indole) (EC 4.2.1.122, 4.2.1.20), encoded by G2583_1599 and G2583_1600.
- C'-(3-Indolyl)-glycerol 3-phosphate => Glyceraldehyde 3-phosphate + Indole in the cytosol. tryptophan synthase (indoleglycerol phosphate) (EC 4.1.2.8, 4.2.1.20), encoded by G2583_1599 and G2583_1600.
- 2-Oxoglutarate + L-Phenylalanine <=> L-Glutamate + Phenylpyruvate in the cytosol. phenylalanine transaminase (EC 2.6.1.1, 2.6.1.5, 2.6.1.57), encoded by G2583_4878 or G2583_1163 or G2583_4564.
- 2-Oxoglutarate + L-Tyrosine <=> 3-(4-Hydroxyphenyl)pyruvate + L-Glutamate in the cytosol. tyrosine transaminase (EC 2.6.1.1, 2.6.1.5, 2.6.1.57), encoded by G2583_4878 or G2583_1163.
- chorismate => Prephenate in the cytosol. chorismate mutase (EC 5.4.99.5), encoded by G2583_3181 or G2583_3182.
- NAD+ + Prephenate => 3-(4-Hydroxyphenyl)pyruvate + CO2 + NADH in the cytosol. prephenate dehydrogenase (EC 1.3.1.12), encoded by G2583_3182.
- H+ + Prephenate => CO2 + H2O + Phenylpyruvate in the cytosol. prephenate dehydratase (EC 4.2.1.51, 4.2.1.91), encoded by G2583_3181.
- NAD+ + Quinate <=> 3-Dehydroquinate + 2 H+ + NADH in the cytosol. Quinate dehydrogenase (EC 1.1.1.24, 1.1.1.282), encoded by G2583_2089.
- H2O + Phosphotyrosine => Phosphate + L-Tyrosine in the periplasm. phospho-L-tyrosine phosphatase (periplasmic), encoded by G2583_4880.

Subsystem: Tyrosine, Tryptophan, and Phenylalanine Metabolism